GCF_001421965 (apachecolab/GEM-Generation-Pipeline): genome-scale metabolic model of an organism or community that the file does not name
File GCF_001421965.xml in the GitHub repository apachecolab/GEM-Generation-Pipeline.

The model has 2338 reactions, 1621 metabolites and 881 genes. Metabolites by compartment: cytosol 1104, periplasm 273, extracellular space 244.
The model file names no subsystems; reactions are grouped by the subsystem or pathway that their identifiers have in BiGG, VMH, KEGG or MetaCyc, so a group may be only a fragment of its pathway.

Subsystems (reactions, genes):
- Reactions with no subsystem: 249, 9
- Transport, Inner Membrane: 195, 72
- Fatty Acid Metabolism: 125, 5
- Alternate Carbon Metabolism: 114, 91
- Cofactor and Prosthetic Group Biosynthesis: 114, 94
- Glycerophospholipid metabolism: 113, 17
- Transport, Outer Membrane Porin: 97, 5
- PHAs Metabolism: 91, 4
- Transport: 80, 49
- Nucleotide Salvage Pathway: 75, 69
- Transport, Outer Membrane: 67, 20
- Inorganic Ion Transport and Metabolism: 54, 41
- Cell Envelope Biosynthesis: 49, 34
- Arginine and proline metabolism: 47, 32
- Membrane Lipid Metabolism: 44, 17
- Murein Recycling: 31, 26
- Transport, extracellular: 30, 21
- Cholesterol degradation: 29, 4
- Purine and Pyrimidine Biosynthesis: 26, 31
- Oxidative Phosphorylation: 25, 35
- Glycolysis / Gluconeogenesis: 24, 33
- Valine, leucine, and isoleucine metabolism: 23, 18
- Transport, ABC system: 20, 6
- Tyrosine, Tryptophan, and Phenylalanine Metabolism: 20, 21
- Cysteine Metabolism: 19, 31
- Methionine Metabolism: 17, 19
- Histidine metabolism: 17, 13
- Lysine metabolism: 16, 9
- Transport, solvent extrusion: 16, 9
- Threonine and Lysine Metabolism: 16, 22
- Exchange and demand reactions: 15, 0
- Murein Biosynthesis: 15, 13
- Alternate Carbon and Nitrogen source, Dipeptide Metabolism: 14, 2
- Pyruvate metabolism: 14, 9
- Citric Acid Cycle: 14, 15
- Amino acids and related molecules: 14, 10
- Folate Metabolism: 13, 14
- Glycine and Serine Metabolism: 12, 14
- Starch and sucrose metabolism: 12, 9
- Pentose phosphate pathway: 12, 13
- Butanoate metabolism: 11, 14
- Xenobiotic tolerance: 11, 4
- Iron uptake and metabolism: 10, 8
- Valine, leucine and isoleucine degradation: 10, 11
- Alternate Carbon and Nitrogen source, D Amino acids Metabolism: 9, 3
- Anaplerotic Reactions: 8, 8
- Alternate Carbon, Levulinate Metabolism: 7, 1
- Nucleotide Metabolism: 7, 5
- Alanine and Aspartate Metabolism: 7, 10
- Alternate Carbon and Nitrogen source, Amines and Polyamines Metabolism: 7, 5
- Mannan Metabolism: 7, 2
- Glutamate metabolism: 7, 7
- Tyrosine metabolism: 6, 8
- Aromatic Compounds Degradation, Nicotinic acid pathway: 6, 4
- Nitrogen metabolism: 6, 7
- Cofactor and Prosthetic Group Metabolism: 6, 8
- Heavy Metal Tolerance: 6, 5
- Metabolite Repair: 6, 1
- Aromatic Compounds Degradation, B Ketoadipate pathway: 5, 6
- Secondary transporters: 5, 3
- Amino Acid Metabolism: 5, 4
- Nucleotides: 5, 4
- Carbohydrates and related molecules: 5, 4
- Sulfur metabolism: 5, 5
- Carbohydrate Metabolism: 5, 3
- 4 hydroxyphenylacetate catabolism: 5, 1
- Fatty acid activation: 5, 2
- Xylan Metabolism: 5, 4
- Lipid Metabolism: 5, 1
- Lipids: 4, 4
- Selenoamino acid metabolism: 4, 3
- Vitamins and Cofactor Biosynthesis: 4, 3
- Methylglyoxal Metabolism: 4, 11
- Glyoxylate Metabolism: 4, 3
- Polyprenyl Metabolism: 4, 2
- Fatty acid synthesis: 4, 6
- Fructose and mannose metabolism: 4, 4
- Central Metabolism: 4, 7
- Alternate Carbon and Nitrogen source, Nucleotide Metabolism: 3, 2
- Glycine, serine and threonine metabolism: 3, 4
- Redox Metabolism: 3, 2
- Propanoate metabolism: 3, 1
- Transport of unknown mechanism: 3, 0
- Lysine degradation: 3, 2
- Folate biosynthesis: 3, 2
- Glyoxylate and dicarboxylate metabolism: 3, 5
- Fatty Acid Degradation: 3, 4
- Galactose metabolism: 3, 3
- Glutathione metabolism: 3, 4
- Channel-type facilitator: 3, 6
- Inositol phosphate metabolism: 3, 2
- ATP-driven transport: 3, 3
- Vitamin B6 metabolism: 3, 1
- Phenylalanine metabolism: 3, 2
- Benzoate degradation: 2, 1
- Alternate Carbon, Ascorbate and Aldarate Metabolism: 2, 1
- Riboflavin metabolism: 2, 2
- Purine metabolism (De novo): 2, 3
- TCA cycle: 2, 3
- Glycerolipid metabolism: 2, 2
- Phenylalanine, tyrosine and tryptophan biosynthesis: 2, 2
- Aromatic Compound degradation: 2, 0
- Pyrimidine metabolism: 2, 2
- ROS Detoxification: 2, 4
- Oxidoreduction of electron transfer metabolites: 2, 2
- Pyrimidine catabolism: 2, 0
- NAD Metabolism: 2, 2
- Terpenoid backbone biosynthesis: 2, 0
- Glucan Metabolism: 2, 3
- Biomass and maintenance functions: 2, 1
- Nucleotides and nucleic acids: 2, 4
- Aminosugar metabolism: 2, 1
- Cell Wall/Membrane/Envelope Metabolism: 2, 2
- Urea cycle and metabolism of amino groups: 1, 1
- Alanine, aspartate and glutamate metabolism: 1, 0
- Amino acid metabolism: Valine, Leucine and Isoleucine biosynthesis: 1, 2
- Alternate Carbon, Butanediol Metabolism: 1, 2
- Vitamins & Cofactor Biosynthesis: 1, 0
- Purine metabolism: 1, 1
- Coenzymes and prosthetic groups: 1, 2
- Ubiquinone Biosynthesis: 1, 1
- Cofactor and Prosthetic Group Biosynthesis, Pantothenate and CoA Biosynthesis: 1, 1
- Cell Envelope Biosynthesis, Cellulose Metabolism: 1, 1
- Carbon metabolism: 1, 2
- Sulfite metabolism: 1, 2
- Alternate Carbon and Nitrogen source, Ectoine Metabolism: 1, 1
- Lysine biosynthesis: 1, 1
- Phenylacetyl-CoA pathway: 1, 3
- Methane metabolism: 1, 2
- Cholesterol metabolism: 1, 1
- Glycolysis: 1, 1
- One carbon pool by folate: 1, 1
- Vitamin B12 and protoheme metabolism: 1, 0
- Membrane Metabolism: 1, 0
- Other Amino Acid Metabolism: 1, 2
- Teichoic acid biosynthesis: 1, 0
- Aromatic Compounds Degradation, Toluene Pathway: 1, 0
- Inorganic polyphosphates metabolism: 1, 1
- Fatty acid elongation: 1, 3
- L-alpha-aminoadipic acid (L-AAA) biosynthesis: 1, 0
- Laminarine Metabolism: 1, 2
- Cofactor and Prosthetic Group Biosynthesis, Terpenoid backbone biosynthesis: 1, 0
- Cysteine and methionine metabolism: 1, 1
- Nicotinate and nicotinamide metabolism: 1, 1
- Other: 1, 0
- Tryptophan metabolism: 1, 1
- Aromatic Acid Breakdown: 1, 1
- Ubiquinone and other terpenoid-quinone biosynthesis: 1, 0
- D-Arginine and D-ornithine metabolism: 1, 1
- Pantothenate and CoA biosynthesis: 1, 1
- Porphyrin and chlorophyll metabolism: 1, 1
- Aromatic Compounds Degradation, Phenylacetyl CoA Catabolom: 1, 1
- Aromatic Compounds Degradation, Homogentisate pathway: 1, 1
- Amino acid metabolism: Proline and Arginine metabolism: 1, 1
- Translation: 1, 2
- Pyridoxine Metabolism: 1, 1
- Energy Production and Conversion: 1, 0
- PEP-dependent transporter: 1, 1
- Glycogen and sucrose metabolism: 1, 1

Biomass reaction Biomass reaction: 0.000223 10-Formyltetrahydrofolate + 0.513689 L-Alanine + 0.000223 S-Adenosyl-L-methionine + 0.295792 L-Arginine + 0.241055 L-Asparagine + 0.241055 L-Aspartate + 54.1248 ATP + 0.005205 Calcium + 0.005205 Chloride + 0.000576 Coenzyme A + 0.0001 Co2+ + 0.133508 CTP + 0.000709 Copper + 0.09158 L-Cysteine + 0.026166 DATP + 0.027017 DCTP + 0.027017 DGTP + 0.026166 DTTP + 0.000223 Flavin adenine dinucleotide oxidized + 0.006715 Fe2+ + 0.007808 Iron (Fe3+) + 0.26316 L-Glutamine + 0.26316 L-Glutamate + 0.612638 Glycine + 0.215096 GTP + 48.6015 H2O + 0.094738 L-Histidine + 0.290529 L-Isoleucine + 0.195193 Potassium + 0.450531 L-Leucine + 0.343161 L-Lysine + 0.153686 L-Methionine + 0.008675 Magnesium + 0.000223 5,10-Methylenetetrahydrofolate + 0.000691 Manganese + 0.0001 Menaquinol 8 + 0.001831 Nicotinamide adenine dinucleotide + 0.000447 Nicotinamide adenine dinucleotide phosphate + 0.185265 L-Phenylalanine + 0.221055 L-Proline + 0.000223 Pyridoxal 5'-phosphate + 0.000223 Riboflavin C17H20N4O6 + 0.215792 L-Serine + 0.004338 Sulfate + 0.000223 5,6,7,8-Tetrahydrofolate + 0.000223 Thiamine diphosphate + 0.253687 L-Threonine + 0.056843 L-Tryptophan + 0.137896 L-Tyrosine + 0.1 Undecaprenyl-diphospho-N-acetylmuramoyl-(N-acetylglucosamine)-L-ala-D-glu-meso-2,6-diaminopimeloyl-D-ala-D-ala + 0.144104 UTP + 0.423162 L-Valine + 0.000341 Zinc => 53.95 ADP + 53.95 H+ + 53.9457 Phosphate + 0.773903 Diphosphate